AGORA2 uncultured Ruminococcus sp ERR1022393: CoA synthesis
Organism: uncultured Ruminococcus sp ERR1022393
9 reactions and 11 genes.

- apoprotein + CoA => acyl carrier protein + H+ + adenosine 3,5-bismonophosphate(4-) in the cytosol. acyl-carrier protein synthase (EC 2.7.8.7), encoded by uncultured_Ruminococcus_sp_ERR1022393.RAST.CDS.5077 or uncultured_Ruminococcus_sp_ERR1022393.RAST.CDS.2724.
- 2-Dehydropantoate + H+ + NADPH <=> NADP+ + (R)-Pantoate in the cytosol. 2 dehydropantoate 2 reductase (EC 1.1.1.169), encoded by uncultured_Ruminococcus_sp_ERR1022393.RAST.CDS.4676.
- ATP + (R)-Pantothenate => D-4-Phosphopantothenate + ADP + H+ in the cytosol. Pantothenate Kinase (EC 2.7.1.33), encoded by uncultured_Ruminococcus_sp_ERR1022393.RAST.CDS.5518 or uncultured_Ruminococcus_sp_ERR1022393.RAST.CDS.1319.
- D-4-Phosphopantothenate + ATP + L-cysteine => N-((R)-4-Phosphopantothenoyl)-L-cysteine + AMP + H+ + Diphosphate in the cytosol. Phosphopantothenate-Cysteine Ligase (EC 6.3.2.-, 6.3.2.5), encoded by uncultured_Ruminococcus_sp_ERR1022393.RAST.CDS.5516 or uncultured_Ruminococcus_sp_ERR1022393.RAST.CDS.2680.
- N-((R)-4-Phosphopantothenoyl)-L-cysteine + H+ => CO2 + Pantetheine 4-phosphate in the cytosol. Phosphopantothenoylcysteine Decarboxylase (EC 4.1.1.36), encoded by uncultured_Ruminococcus_sp_ERR1022393.RAST.CDS.5516 or uncultured_Ruminococcus_sp_ERR1022393.RAST.CDS.2680.
- ATP + H+ + Pantetheine 4-phosphate => Dephospho-CoA + Diphosphate in the cytosol. Phosphopantetheine Adenylyltransferase (Ec 2.7.7.3), encoded by uncultured_Ruminococcus_sp_ERR1022393.RAST.CDS.5495 or uncultured_Ruminococcus_sp_ERR1022393.RAST.CDS.2954.
- ATP + Dephospho-CoA => ADP + CoA + H+ in the cytosol. Dephospho Coenzyme A Kinase (EC 2.7.1.24), encoded by uncultured_Ruminococcus_sp_ERR1022393.RAST.CDS.3892 or uncultured_Ruminococcus_sp_ERR1022393.RAST.CDS.4074.
- ATP + pantetheine <=> ADP + H+ + Pantetheine 4-phosphate in the cytosol. ATP:Pantothenate 4-Phosphotransferase (EC 2.7.1.33), encoded by uncultured_Ruminococcus_sp_ERR1022393.RAST.CDS.5518 or uncultured_Ruminococcus_sp_ERR1022393.RAST.CDS.1319.
- D-4-Phosphopantothenate + CTP + L-cysteine => N-((R)-4-Phosphopantothenoyl)-L-cysteine + CMP + H+ + Diphosphate in the cytosol. (R)-4-Phosphopantothenate:L-Cysteine Ligase Ec:6.3.2.5, encoded by uncultured_Ruminococcus_sp_ERR1022393.RAST.CDS.5516 or uncultured_Ruminococcus_sp_ERR1022393.RAST.CDS.2680.

Genes: uncultured_Ruminococcus_sp_ERR1022393.RAST.CDS.5077, uncultured_Ruminococcus_sp_ERR1022393.RAST.CDS.2724, uncultured_Ruminococcus_sp_ERR1022393.RAST.CDS.3892, uncultured_Ruminococcus_sp_ERR1022393.RAST.CDS.4074, uncultured_Ruminococcus_sp_ERR1022393.RAST.CDS.4676, uncultured_Ruminococcus_sp_ERR1022393.RAST.CDS.5518, uncultured_Ruminococcus_sp_ERR1022393.RAST.CDS.1319, uncultured_Ruminococcus_sp_ERR1022393.RAST.CDS.5516, uncultured_Ruminococcus_sp_ERR1022393.RAST.CDS.2680, uncultured_Ruminococcus_sp_ERR1022393.RAST.CDS.5495, uncultured_Ruminococcus_sp_ERR1022393.RAST.CDS.2954